Cardiolipin Biosynthesis CL(10:0/i-19:0/i-20:0/24:0) (SMP0256662)

Organism: Mus musculus
Category: Metabolite Pathway / Metabolic

Description
Cardiolipin (CL) is an important component of the inner mitochondrial membrane where it constitutes about 20% of the total lipid composition. It is essential for the optimal function of numerous enzymes that are involved in mitochondrial energy metabolism (Wikipedia). Cardiolipin biosynthesis occurs mainly in the mitochondria, but there also exists an alternative synthesis route for CDP-diacylglycerol that takes place in the endoplasmic reticulum. This second route may supplement this pathway. All membrane-localized enzymes are coloured dark green in the image. First, dihydroxyacetone phosphate (or glycerone phosphate) from glycolysis is used by the cytosolic enzyme glycerol-3-phosphate dehydrogenase [NAD(+)] to synthesize sn-glycerol 3-phosphate. Second, the mitochondrial outer membrane enzyme glycerol-3-phosphate acyltransferase esterifies an acyl-group to the sn-1 position of sn-glycerol 3-phosphate to form 1-acyl-sn-glycerol 3-phosphate (lysophosphatidic acid or LPA). Third, the enzyme 1-acyl-sn-glycerol-3-phosphate acyltransferase converts LPA into phosphatidic acid (PA or 1,2-diacyl-sn-glycerol 3-phosphate) by esterifying an acyl-group to the sn-2 position of the glycerol backbone. PA is then transferred to the inner mitochondrial membrane to continue cardiolipin synthesis. Fourth, magnesium-dependent phosphatidate cytidylyltransferase catalyzes the conversion of PA into CDP-diacylglycerol. Fifth, CDP-diacylglycerol--glycerol-3-phosphate 3-phosphatidyltransferase synthesizes phosphatidylglycerophosphate (PGP). Sixth, phosphatidylglycerophosphatase and protein-tyrosine phosphatase dephosphorylates PGP to form phosphatidylglycerol (PG). Last, cardiolipin synthase catalyzes the synthesis of cardiolipin by transferring a phosphatidyl group from a second CDP-diacylglycerol to PG. It requires a divalent metal cation cofactor.

References
PMID 3027100, PMID 3755721, PMID 3015943, PMID 1721057, PMID 16682971, PMID 16141072